ecModel (SysBioChalmers/EnzymeConstrained_humanModels): Androgen metabolism
Organism: Homo sapiens
45 reactions and 13 genes.

1. (No1)
   dehydroepiandrosterone [cytosol] + NAD+ [cytosol] + 5.6805e-08 prot_P26439 [extracellular] -> 5-androstene-3,17-dione [cytosol] + H+ [cytosol] + NADH [cytosol]
   Genes: HSD3B2

2. (No1)
   5-androstene-3,17-dione [cytosol] + H+ [cytosol] + NAD+ [cytosol] + 2.0425e-05 prot_P26439 [extracellular] -> 4-androstene-3,17-dione [cytosol] + NADH [cytosol]
   Genes: HSD3B2

3. (arm)
   4-androstene-3,17-dione + H+ + NADPH -> pmet_HMR_1973  (cytosol)
   Genes: HSD17B1 or HSD17B7 or HSD17B12 or HSD17B11 or HSD17B8

4. (No1)
   4.7893e-05 prot_P14061 [extracellular] + pmet_HMR_1973 [cytosol] -> NADP+ [cytosol] + testosterone [cytosol]
   Genes: HSD17B1

5. (arm)
   H+ + NADPH + testosterone -> pmet_HMR_1976  (cytosol)
   Genes: SRD5A3 or SRD5A1 or SRD5A2

6. (No1)
   5.6632e-07 prot_Q9H8P0 [extracellular] + pmet_HMR_1976 [cytosol] -> 5-alpha-dihydrotestosterone [cytosol] + NADP+ [cytosol]
   Genes: SRD5A3

7. (No1)
   5-alpha-dihydrotestosterone [cytosol] + H+ [cytosol] + sulfate [cytosol] + 4.2867e-05 prot_P08842 [extracellular] -> 5alpha-dihydrotestosterone-sulfate [cytosol] + H2O [cytosol]
   Genes: STS

8. (reversible) (No1)
   5alpha-dihydrotestosterone-sulfate [cytosol] + H2O [cytosol] + 4.2867e-05 prot_P08842 [extracellular] -> 5-alpha-dihydrotestosterone [cytosol] + H+ [cytosol] + sulfate [cytosol]
   Genes: STS

9. (reversible) (No1)
   androsterone [cytosol] + H+ [cytosol] + sulfate [cytosol] + 4.2867e-05 prot_P08842 [extracellular] -> androsterone sulfate [cytosol] + H2O [cytosol]
   Genes: STS

10. (No1)
   androsterone sulfate [cytosol] + H2O [cytosol] + 4.2867e-05 prot_P08842 [extracellular] -> androsterone [cytosol] + H+ [cytosol] + sulfate [cytosol]
   Genes: STS

11. (No2)
   5.6632e-07 prot_P18405 [extracellular] + pmet_HMR_1976 [cytosol] -> 5-alpha-dihydrotestosterone [cytosol] + NADP+ [cytosol]
   Genes: SRD5A1

12. (No3)
   5.6632e-07 prot_P31213 [extracellular] + pmet_HMR_1976 [cytosol] -> 5-alpha-dihydrotestosterone [cytosol] + NADP+ [cytosol]
   Genes: SRD5A2

13. (No2)
   0.00038052 prot_P56937 [extracellular] + pmet_HMR_1973 [cytosol] -> NADP+ [cytosol] + testosterone [cytosol]
   Genes: HSD17B7

14. (No3)
   4.7893e-05 prot_Q53GQ0 [extracellular] + pmet_HMR_1973 [cytosol] -> NADP+ [cytosol] + testosterone [cytosol]
   Genes: HSD17B12

15. (No4)
   4.7893e-05 prot_Q8NBQ5 [extracellular] + pmet_HMR_1973 [cytosol] -> NADP+ [cytosol] + testosterone [cytosol]
   Genes: HSD17B11

16. (No5)
   4.7893e-05 prot_Q92506 [extracellular] + pmet_HMR_1973 [cytosol] -> NADP+ [cytosol] + testosterone [cytosol]
   Genes: HSD17B8

17. (No1)
   dehydroepiandrosterone [endoplasmic reticulum] + NAD+ [endoplasmic reticulum] + 5.6805e-08 prot_P26439 [extracellular] -> 5-androstene-3,17-dione [endoplasmic reticulum] + H+ [endoplasmic reticulum] + NADH [endoplasmic reticulum]
   Genes: HSD3B2

18. (No1)
   5-androstene-3,17-dione [endoplasmic reticulum] + H+ [endoplasmic reticulum] + NAD+ [endoplasmic reticulum] + 2.0425e-05 prot_P26439 [extracellular] -> 4-androstene-3,17-dione [endoplasmic reticulum] + NADH [endoplasmic reticulum]
   Genes: HSD3B2

19. (arm)
   4-androstene-3,17-dione + H+ + NADPH -> pmet_HMR_1974  (endoplasmic reticulum)
   Genes: HSD17B1 or HSD17B7 or HSD17B12 or HSD17B11 or HSD17B8

20. (No1)
   4.7893e-05 prot_P14061 [extracellular] + pmet_HMR_1974 [endoplasmic reticulum] -> NADP+ [endoplasmic reticulum] + testosterone [endoplasmic reticulum]
   Genes: HSD17B1

21. (arm)
   H+ + NADPH + testosterone -> pmet_HMR_1977  (endoplasmic reticulum)
   Genes: SRD5A3 or SRD5A1 or SRD5A2

22. (No1)
   5.6632e-07 prot_Q9H8P0 [extracellular] + pmet_HMR_1977 [endoplasmic reticulum] -> 5-alpha-dihydrotestosterone [endoplasmic reticulum] + NADP+ [endoplasmic reticulum]
   Genes: SRD5A3

23. (No2)
   5.6632e-07 prot_P18405 [extracellular] + pmet_HMR_1977 [endoplasmic reticulum] -> 5-alpha-dihydrotestosterone [endoplasmic reticulum] + NADP+ [endoplasmic reticulum]
   Genes: SRD5A1

24. (No3)
   5.6632e-07 prot_P31213 [extracellular] + pmet_HMR_1977 [endoplasmic reticulum] -> 5-alpha-dihydrotestosterone [endoplasmic reticulum] + NADP+ [endoplasmic reticulum]
   Genes: SRD5A2

25. (No2)
   0.00038052 prot_P56937 [extracellular] + pmet_HMR_1974 [endoplasmic reticulum] -> NADP+ [endoplasmic reticulum] + testosterone [endoplasmic reticulum]
   Genes: HSD17B7

26. (No3)
   4.7893e-05 prot_Q53GQ0 [extracellular] + pmet_HMR_1974 [endoplasmic reticulum] -> NADP+ [endoplasmic reticulum] + testosterone [endoplasmic reticulum]
   Genes: HSD17B12

27. (No4)
   4.7893e-05 prot_Q8NBQ5 [extracellular] + pmet_HMR_1974 [endoplasmic reticulum] -> NADP+ [endoplasmic reticulum] + testosterone [endoplasmic reticulum]
   Genes: HSD17B11

28. (No5)
   4.7893e-05 prot_Q92506 [extracellular] + pmet_HMR_1974 [endoplasmic reticulum] -> NADP+ [endoplasmic reticulum] + testosterone [endoplasmic reticulum]
   Genes: HSD17B8

29. (arm)
   4-androstene-3,17-dione + H+ + NADPH -> pmet_HMR_2015  (endoplasmic reticulum)
   Genes: SRD5A3 or SRD5A1 or SRD5A2

30. (No1)
   5.6632e-07 prot_Q9H8P0 [extracellular] + pmet_HMR_2015 [endoplasmic reticulum] -> 5alpha-androstane-3,17-dione [endoplasmic reticulum] + NADP+ [endoplasmic reticulum]
   Genes: SRD5A3

31. (No1)
   5alpha-androstane-3,17-dione [endoplasmic reticulum] + H+ [endoplasmic reticulum] + NADH [endoplasmic reticulum] + 0.00047483 prot_Q04828 [extracellular] -> androsterone [endoplasmic reticulum] + NAD+ [endoplasmic reticulum]
   Genes: AKR1C1

32. (No1)
   5alpha-androstane-3,17-dione [endoplasmic reticulum] + H+ [endoplasmic reticulum] + NADPH [endoplasmic reticulum] + 0.00019425 prot_Q04828 [extracellular] -> androsterone [endoplasmic reticulum] + NADP+ [endoplasmic reticulum]
   Genes: AKR1C1

33. (reversible) (arm)
   5alpha-androstane-3,17-dione + NADP+ -> pmet_HMR_2015_REV  (endoplasmic reticulum)
   Genes: SRD5A3 or SRD5A1 or SRD5A2

34. (reversible) (No1)
   5.6632e-07 prot_Q9H8P0 [extracellular] + pmet_HMR_2015_REV [endoplasmic reticulum] -> 4-androstene-3,17-dione [endoplasmic reticulum] + H+ [endoplasmic reticulum] + NADPH [endoplasmic reticulum]
   Genes: SRD5A3

35. (reversible) (No2)
   5.6632e-07 prot_P18405 [extracellular] + pmet_HMR_2015_REV [endoplasmic reticulum] -> 4-androstene-3,17-dione [endoplasmic reticulum] + H+ [endoplasmic reticulum] + NADPH [endoplasmic reticulum]
   Genes: SRD5A1

36. (reversible) (No3)
   5.6632e-07 prot_P31213 [extracellular] + pmet_HMR_2015_REV [endoplasmic reticulum] -> 4-androstene-3,17-dione [endoplasmic reticulum] + H+ [endoplasmic reticulum] + NADPH [endoplasmic reticulum]
   Genes: SRD5A2

37. (No2)
   5.6632e-07 prot_P18405 [extracellular] + pmet_HMR_2015 [endoplasmic reticulum] -> 5alpha-androstane-3,17-dione [endoplasmic reticulum] + NADP+ [endoplasmic reticulum]
   Genes: SRD5A1

38. (No3)
   5.6632e-07 prot_P31213 [extracellular] + pmet_HMR_2015 [endoplasmic reticulum] -> 5alpha-androstane-3,17-dione [endoplasmic reticulum] + NADP+ [endoplasmic reticulum]
   Genes: SRD5A2

39. (No1)
   H+ [cytosol] + NADPH [cytosol] + O2 [cytosol] + pregnenolone [cytosol] + 0.0003268 prot_P05093 [extracellular] -> 17alpha-hydroxypregnenolone [cytosol] + H2O [cytosol] + NADP+ [cytosol]
   Genes: CYP17A1

40. (No1)
   17alpha-hydroxypregnenolone [cytosol] + PAPS [cytosol] + 0.021368 prot_O00204 [extracellular] -> 17alpha-hydroxypregnenolone sulfate [cytosol] + H+ [cytosol] + PAP [cytosol]
   Genes: SULT2B1

41. (No1)
   17alpha-hydroxypregnenolone sulfate [cytosol] + H2O [cytosol] + 4.2867e-05 prot_P08842 [extracellular] -> 17alpha-hydroxypregnenolone [cytosol] + H+ [cytosol] + sulfate [cytosol]
   Genes: STS

42. (No1)
   17alpha-hydroxypregnenolone [cytosol] + NAD+ [cytosol] + 0.0023148 prot_P26439 [extracellular] -> H+ [cytosol] + NADH [cytosol] + pregn-5-ene-3,20-dione-17-ol [cytosol]
   Genes: HSD3B2

43. (No1)
   pregn-5-ene-3,20-dione-17-ol [cytosol] + 5.6805e-08 prot_P26439 [extracellular] -> 17alpha-hydroxyprogesterone [cytosol]
   Genes: HSD3B2

44. (No1)
   PAPS [cytosol] + pregnenolone [cytosol] + 0.021368 prot_O00204 [extracellular] -> H+ [cytosol] + PAP [cytosol] + pregnenolone sulfate [cytosol]
   Genes: SULT2B1

45. (No1)
   H2O [cytosol] + pregnenolone sulfate [cytosol] + 4.2867e-05 prot_P08842 [extracellular] -> H+ [cytosol] + pregnenolone [cytosol] + sulfate [cytosol]
   Genes: STS